One subsystem of Path2Models BMID000000142836, a genome-scale metabolic model of Clostridium botulinum (strain H04402 065 / Type A5): 65 reactions and 48 genes.
The model assigns no subsystems; reactions are grouped by the KEGG pathway of their KEGG reaction, so a group may be only a fragment of its pathway. Arrows are two-way because the pipeline did not curate directions.

1. ATP:UMP phosphotransferase, EC 2.7.4.14, 2.7.4.22, 2.7.4.25, 2.7.4.4
   UDP + ADP <=> ATP + UMP(2-)  (intracellular)
   Genes: H04402_02460 or H04402_01804

2. UMP:diphosphate phospho-alpha-D-ribosyltransferase, EC 2.4.2.9
   uracil + 5-phosphoribosyl diphosphate <=> diphosphate(3-) + UMP(2-)  (intracellular)
   Genes: H04402_00136 or H04402_01548 or H04402_02901

3. Orotidine-5'-phosphate:diphosphate phospho-alpha-D-ribosyl-transferase, EC 2.4.2.10
   orotate + 5-phosphoribosyl diphosphate <=> diphosphate(3-) + orotidine 5'-phosphate(3-)  (intracellular)
   Genes: H04402_03323

4. orotidine-5'-phosphate carboxy-lyase (UMP-forming), EC 4.1.1.23
   H(+) + orotidine 5'-phosphate(3-) <=> CO(2) + UMP(2-)  (intracellular)
   Genes: H04402_03326

5. ATP:uridine 5'-phosphotransferase, EC 2.7.1.48
   H(+) + ADP + UMP(2-) <=> uridine + ATP  (intracellular)
   Genes: H04402_00185 or H04402_02654

6. UTP:uridine 5'-phosphotransferase, EC 2.7.1.48
   2 H(+) + UDP + UMP(2-) <=> UTP (3-) + uridine  (intracellular)
   Genes: H04402_00185 or H04402_02654

7. GTP:uridine 5'-phosphotransferase, EC 2.7.1.48
   H(+) + uridine + GTP <=> H(+) + GDP(2-) + UMP(2-)  (intracellular)
   Genes: H04402_00185 or H04402_02654

8. GTP:cytidine 5'-phosphotransferase, EC 2.7.1.-, 2.7.1.48
   H(+) + cytidine + GTP <=> H(+) + GDP(2-) + CMP  (intracellular)
   Genes: H04402_00185 or H04402_02654

9. ITP:uridine 5'-phosphotransferase, EC 2.7.1.48
   2 H(+) + UMP(2-) + IDP <=> uridine + ITP(3-)  (intracellular)
   Genes: H04402_00185 or H04402_02654

10. ITP:cytidine 5'-phosphotransferase, EC 2.7.1.48
   2 H(+) + CMP + IDP <=> cytidine + ITP(3-)  (intracellular)
   Genes: H04402_00185 or H04402_02654

11. ATP:cytidine 5'-phosphotransferase, EC 2.7.1.-, 2.7.1.48, 2.7.1.76
   H(+) + CMP + ADP <=> ATP + cytidine  (intracellular)
   Genes: H04402_00185 or H04402_02654

12. UTP:cytidine 5'-phosphotransferase, EC 2.7.1.48
   2 H(+) + UDP + CMP <=> UTP (3-) + cytidine  (intracellular)
   Genes: H04402_00185 or H04402_02654

13. dATP:cytidine 5'-phosphotransferase, EC 2.7.1.48
   H(+) + CMP + dADP <=> dATP + cytidine  (intracellular)
   Genes: H04402_00185 or H04402_02654

14. dGTP:cytidine 5'-phosphotransferase, EC 2.7.1.48
   2 H(+) + CMP + dGDP <=> cytidine + dGTP(3-)  (intracellular)
   Genes: H04402_00185 or H04402_02654

15. dTTP:cytidine 5'-phosphotransferase, EC 2.7.1.48
   2 H(+) + dTDP + CMP <=> cytidine + dTTP(3-)  (intracellular)
   Genes: H04402_00185 or H04402_02654

16. dCTP:cytidine 5'-phosphotransferase, EC 2.7.1.48
   2 H(+) + CMP + dCDP <=> cytidine + dCTP(3-)  (intracellular)
   Genes: H04402_00185 or H04402_02654

17. dUTP:cytidine 5'-phosphotransferase, EC 2.7.1.48
   2 H(+) + CMP + dUDP <=> cytidine + dUTP(3-)  (intracellular)
   Genes: H04402_00185 or H04402_02654

18. Cytidine-5'-monophosphate phosphohydrolase, EC 3.1.3.1, 3.1.3.2, 3.1.3.5
   H2O + CMP <=> cytidine + phosphate  (intracellular)
   Genes: H04402_00222

19. Cytidine aminohydrolase, EC 3.5.4.5
   H(+) + H2O + cytidine <=> NH4(+) + uridine  (intracellular)
   Genes: H04402_03034

20. UTP:ammonia ligase (ADP-forming), EC 6.3.4.2
   2 H(+) + CTP(3-) + ADP + phosphate <=> UTP (3-) + NH4(+) + ATP  (intracellular)
   Genes: H04402_00123

21. dCMP aminohydrolase, EC 3.5.4.12, 3.5.4.14
   H(+) + H2O + dCMP(2-) <=> NH4(+) + dUMP  (intracellular)
   Genes: H04402_00137

22. 5,10-methylenetetrahydrofolate,NADPH:dUMP C-methyltransferase, EC 2.1.1.148
   H(+) + (6R)-5,10-methylenetetrahydrofolate + dUMP + NADPH <=> dTMP + NADP(+) + (6S)-5,6,7,8-tetrahydrofolate  (intracellular)
   Genes: H04402_03603

23. 5,10-Methylenetetrahydrofolate:dUMP C-methyltransferase, EC 2.1.1.45
   (6R)-5,10-methylenetetrahydrofolate + dUMP <=> dTMP + dihydrofolate(2-)  (intracellular)
   Genes: H04402_00826

24. ATP:dTMP phosphotransferase, EC 2.7.4.12, 2.7.4.9
   dTDP + ADP <=> dTMP + ATP  (intracellular)
   Genes: H04402_00049

25. Thymidylate 5'-phosphohydrolase, EC 3.1.3.35, 3.1.3.5
   H2O + dTMP <=> thymidine + phosphate  (intracellular)
   Genes: H04402_00222

26. ATP:thymidine 5'-phosphotransferase, EC 2.7.1.21
   H(+) + dTMP + ADP <=> ATP + thymidine  (intracellular)
   Genes: H04402_00127

27. NADPH:oxidized-thioredoxin oxidoreductase, EC 1.6.4.5, 1.8.1.9
   H(+) + thioredoxin disulfide + NADPH <=> thioredoxin + NADP(+)  (intracellular)
   Genes: H04402_01327 or H04402_01332 or H04402_03534

28. 2'-Deoxyuridine 5'-diphosphate:oxidized-thioredoxin 2'-oxidoreductase, EC 1.17.4.1
   thioredoxin + UDP <=> thioredoxin disulfide + H2O + dUDP  (intracellular)
   Genes: H04402_02893 or H04402_02895

29. dUTP:uridine 5'-phosphotransferase, EC 2.7.1.48
   2 H(+) + dUDP + UMP(2-) <=> uridine + dUTP(3-)  (intracellular)
   Genes: H04402_00185 or H04402_02654

30. 2'-Deoxyuridine 5'-triphosphate:oxydized-thioredoxin 2'-oxidoreductase, EC 1.17.4.2
   thioredoxin disulfide + H2O + dUTP(3-) <=> UTP (3-) + thioredoxin  (intracellular)
   Genes: H04402_00085

31. 2'-Deoxyuridine 5'-triphosphate:oxydized-thioredoxin 2'-oxidoreductase, EC 1.17.4.2
   thioredoxin + CTP(3-) <=> thioredoxin disulfide + H2O + dCTP(3-)  (intracellular)
   Genes: H04402_00085

32. dCTP:uridine 5'-phosphotransferase, EC 2.7.1.48
   2 H(+) + dCDP + UMP(2-) <=> uridine + dCTP(3-)  (intracellular)
   Genes: H04402_00185 or H04402_02654

33. Deoxycytidine triphosphate:DNA deoxynucleotidyltransferase (DNA-directed), EC 2.7.7.7
   diphosphate(3-) + DNA <=> dCTP(3-) + DNA  (intracellular)
   Genes: H04402_00002 or H04402_00022 or H04402_00051 or H04402_00247 or H04402_02450 or H04402_03058 or H04402_03059 or H04402_03109 or H04402_03473

34. deoxythymidine triphosphate:DNA deoxynucleotidyltransferase (DNA-directed), EC 2.7.7.7
   diphosphate(3-) + DNA <=> dTTP(3-) + DNA  (intracellular)
   Genes: H04402_00002 or H04402_00022 or H04402_00051 or H04402_00247 or H04402_02450 or H04402_03058 or H04402_03059 or H04402_03109 or H04402_03473

35. dTTP:uridine 5'-phosphotransferase, EC 2.7.1.48
   2 H(+) + dTDP + UMP(2-) <=> uridine + dTTP(3-)  (intracellular)
   Genes: H04402_00185 or H04402_02654

36. dATP:uridine 5'-phosphotransferase, EC 2.7.1.48
   H(+) + dADP + UMP(2-) <=> dATP + uridine  (intracellular)
   Genes: H04402_00185 or H04402_02654

37. dGTP:uridine 5'-phosphotransferase, EC 2.7.1.48
   2 H(+) + dGDP + UMP(2-) <=> uridine + dGTP(3-)  (intracellular)
   Genes: H04402_00185 or H04402_02654

38. Uridine 5'-monophosphate phosphohydrolase, EC 3.1.3.1, 3.1.3.2, 3.1.3.25, 3.1.3.31, 3.1.3.5, 3.1.4.16
   H2O + UMP(2-) <=> uridine + phosphate  (intracellular)
   Genes: H04402_00222

39. 2'-Deoxycytidine diphosphate:oxidized-thioredoxin 2'-oxidoreductase, EC 1.17.4.1
   thioredoxin + CDP <=> thioredoxin disulfide + H2O + dCDP  (intracellular)
   Genes: H04402_02893 or H04402_02895

40. ATP:dCMP phosphotransferase, EC 2.7.4.14, 2.7.4.25, 2.7.4.-
   dCDP + ADP <=> dCMP(2-) + ATP  (intracellular)
   Genes: H04402_01804

41. 2'-Deoxycytidine 5'-monophosphate phosphohydrolase, EC 3.1.3.-, 3.1.3.5
   H2O + dCMP(2-) <=> 2'-deoxycytidine + phosphate  (intracellular)
   Genes: H04402_00222

42. Deoxycytidine aminohydrolase, EC 3.5.4.14, 3.5.4.5
   H(+) + H2O + 2'-deoxycytidine <=> NH4(+) + 2'-deoxyuridine  (intracellular)
   Genes: H04402_03034

43. ATP:deoxyuridine 5'-phosphotransferase, EC 2.7.1.21, 2.7.1.76
   H(+) + dUMP + ADP <=> ATP + 2'-deoxyuridine  (intracellular)
   Genes: H04402_00127

44. deoxyuridine:orthophosphate 2-deoxy-D-ribosyltransferase, EC 2.4.2.1, 2.4.2.2, 2.4.2.23, 2.4.2.4
   2'-deoxyuridine + phosphate <=> uracil + 2-deoxy-alpha-D-ribose 1-phosphate(2-)  (intracellular)
   Genes: H04402_01861

45. uracil hydro-lyase (adding D-ribose 5-phosphate;pseudouridine-5'-phosphate-forming), EC 3.2.-.-, 4.2.1.70
   H2O + pseudouridine 5'-phosphate(2-) <=> uracil + D-ribose 5-phosphate  (intracellular)
   Genes: H04402_01238

46. dCDP nucleotidohydrolase, EC 3.6.1.12, 3.6.1.15, 3.6.1.19, 3.6.1.6, 3.6.1.9
   H2O + dCDP <=> H(+) + dCMP(2-) + phosphate  (intracellular)
   Genes: H04402_01804

47. UTP:RNA uridylyltransferase, EC 2.7.7.48, 2.7.7.52, 2.7.7.6
   diphosphate(3-) + A 3'-phosphopolynucleotide <=> UTP (3-) + A 3'-phosphopolynucleotide  (intracellular)
   Genes: H04402_02542 or H04402_03554 or H04402_03590 or H04402_03591

48. polyribonucleotide:phosphate uridylyltransferase, EC 2.7.7.8
   UDP + A 3'-phosphopolynucleotide <=> A 3'-phosphopolynucleotide + phosphate  (intracellular)
   Genes: H04402_02439

49. CTP:RNA cytidylyltransferase (DNA-directed), EC 2.7.7.48, 2.7.7.6
   A 3'-phosphopolynucleotide + CTP(3-) <=> diphosphate(3-) + A 3'-phosphopolynucleotide  (intracellular)
   Genes: H04402_02542 or H04402_03554 or H04402_03590 or H04402_03591

50. polyribonucleotide:phosphate cytidylyltransferase, EC 2.7.7.8
   CDP + A 3'-phosphopolynucleotide <=> A 3'-phosphopolynucleotide + phosphate  (intracellular)
   Genes: H04402_02439

51. dUTP nucleotidohydrolase, EC 3.6.1.19, 3.6.1.23
   H2O + dUTP(3-) <=> H(+) + diphosphate(3-) + dUMP  (intracellular)
   Genes: H04402_01304 or H04402_03347

52. ATP:dUMP phosphotransferase, EC 2.7.4.14, 2.7.4.22, 2.7.4.25, 2.7.4.4, 2.7.4.9, 2.7.4.-
   dUDP + ADP <=> dUMP + ATP  (intracellular)
   Genes: H04402_00049

53. Uridine triphosphate pyrophosphohydrolase, EC 3.1.3.31, 3.1.4.1, 3.6.1.19, 3.6.1.23, 3.6.1.8, 3.6.1.9
   H(+) + diphosphate(3-) + UMP(2-) <=> UTP (3-) + H2O  (intracellular)
   Genes: H04402_03347

54. UTP:L-glutamine amido-ligase (ADP-forming), EC 6.3.4.2
   2 H(+) + CTP(3-) + ADP + L-glutamate + phosphate <=> UTP (3-) + H2O + ATP + L-glutamine zwitterion  (intracellular)
   Genes: H04402_00123

55. Cytidine:orthophosphate alpha-D-ribosyltransferase, EC 2.4.2.2
   cytidine + phosphate <=> alpha-D-ribose 1-phosphate(2-) + cytosine  (intracellular)
   Genes: H04402_01860

56. Cytidine ribohydrolase, EC 3.2.2.1, 3.2.2.3, 3.2.2.8
   H2O + cytidine <=> beta-D-ribose + cytosine  (intracellular)
   Genes: H04402_01860

57. (S)-dihydroorotate:fumarate oxidoreductase, EC 1.3.98.1
   orotate + succinate(2-) <=> (S)-dihydroorotate + fumarate(2-)  (intracellular)
   Genes: H04402_03324

58. (S)-dihydroorotate amidohydrolase, EC 3.5.2.3
   H2O + (S)-dihydroorotate <=> H(+) + N-carbamoyl-L-aspartate(2-)  (intracellular)
   Genes: H04402_03327

59. carbamoyl-phosphate:L-aspartate carbamoyltransferase, EC 2.1.3.2
   H(+) + N-carbamoyl-L-aspartate(2-) + phosphate <=> carbamoyl phosphate(2-) + L-aspartate(1-)  (intracellular)
   Genes: H04402_03328 or H04402_03329

60. (S)-dihydroorotate:quinone oxidoreductase, EC 1.3.5.2
   orotate + a quinol <=> a quinone + (S)-dihydroorotate  (intracellular)
   Genes: H04402_03324

61. (S)-dihydroorotate:NAD+ oxidoreductase, EC 1.3.1.14, 1.3.3.2, 1.3.99.11
   H(+) + NADH(2-) + orotate <=> (S)-dihydroorotate + NAD(+)  (intracellular)
   Genes: H04402_03324

62. 5,6-Dihydrouracil amidohydrolase, EC 3.5.2.2
   H2O + 5,6-dihydrouracil <=> H(+) + N-carbamoyl-beta-alaninate  (intracellular)
   Genes: H04402_02975

63. ATP:CMP phosphotransferase, EC 2.7.4.14, 2.7.4.25, 2.7.4.3
   CDP + ADP <=> ATP + CMP  (intracellular)
   Genes: H04402_01804

64. 5,6-Dihydrothymine amidohydrolase, EC 3.5.2.2
   H2O + 5,6-dihydrothymine <=> H(+) + 3-ureido-isobutyrate  (intracellular)
   Genes: H04402_02975

65. ATP:pseudouridine 5'-phosphotransferase, EC 2.7.1.83
   H(+) + pseudouridine 5'-phosphate(2-) + ADP <=> ATP + pseudouridine  (intracellular)
   Genes: H04402_01237

Subsystem: Pyrimidine metabolism